Phenylalanine metabolism in Corynebacterium minutissimum
Subsystem of 38301.0 (lanl/friendlyNets), a genome-scale metabolic model of Corynebacterium minutissimum. It holds 6 reactions and 12 genes.
The model file names no subsystems; reactions are grouped by the subsystem or pathway that their identifiers have in BiGG, VMH, KEGG or MetaCyc, so a group may be only a fragment of its pathway.

reaction | equation | compartment | EC | gene rule | PMID
2-phenylacetamide amidohydrolase | 2-Phenylacetamide + H2O + H+ <=> NH3 + PACT | cytosol | 3.5.1.4 | SQH98463.1 | -
Phenylacetate:CoA ligase | ATP + CoA + PACT => Phenylacetyl-CoA + PPi + AMP + 2 H+ | cytosol | 6.2.1.30 | SQH98196.1 | -
phenylacetyl-CoA:oxygen oxidoreductase (1,2-epoxidizing) | NADPH + O2 + H+ + Phenylacetyl-CoA => 2-(1,2-Epoxy-1,2-dihydrophenyl)acetyl-CoA + H2O + NADP | cytosol | 1.14.13.149 | SQH98193.1 or SQH98191.1 or SQH98189.1 or SQH98190.1 or SQH98192.1 | -
acetaldehyde:NAD+ oxidoreductase (CoA-acetylating) | NAD + CoA + Acetaldehyde <=> NADH + Acetyl-CoA + H+ | cytosol | 1.2.1.10 | SQI00103.1 | -
3-oxo-5,6-dehydrosuberyl-CoA thiolase | (5Z)-7-carboxy-3-oxohept-5-enoyl-CoA + CoA <=> 5-Carboxy-2-pentenoyl-CoA + Acetyl-CoA | cytosol | 2.3.1.16 | SQH98188.1 | -
L-Phenylalanine:2-oxoglutarate aminotransferase | 2-Oxoglutarate + L-Phenylalanine <=> L-Glutamate + Phenylpyruvate | cytosol | 2.6.1.1, 2.6.1.5, 2.6.1.57 | (SQI00566.1 or SQI01088.1) and SQH99500.1 | -